Pathway: Microbial metabolism in diverse environments - Shewanella sp. MTB7 (part 2 of 2)
KEGG pathway shem01120
Organism: Shewanella sp. MTB7 (Prokaryotes > Bacteria > other Gammaproteobacteria > Shewanella)
Genes are placed on KEGG's reference pathway by orthology. The organism may not use every step.
Only part of this genome's gene assignments is listed here.

Further reactions
- (S)-Malate <=> Pyruvate + CO2. (S)-Malate + NADP+ <=> Pyruvate + CO2 + NADPH + H+ (R00216, EC 1.1.1.40). Catalysed by malate dehydrogenase (oxaloacetate-decarboxylating)(NADP+): HWQ47_24975.
- 3-(Methylthio)propanoyl-CoA <=> 3-(Methylthio)acryloyl-CoA. 3-(Methylthio)propanoyl-CoA + Acceptor <=> 3-(Methylthio)acryloyl-CoA + Reduced acceptor (R11130, EC 1.3.99.41). Catalysed by 3-(methylsulfanyl)propanoyl-CoA dehydrogenase: HWQ47_15860.
- Acetaldehyde <=> Acetate. Acetaldehyde + NADP+ + H2O <=> Acetate + NADPH + H+ (R00711, EC 1.2.1.-). Catalysed by aldehyde dehydrogenase: HWQ47_21135.
- Pyruvate <=> Phosphoenolpyruvate. ATP + Pyruvate <=> ADP + Phosphoenolpyruvate (R00200, EC 2.7.1.40). Catalysed by pyruvate kinase: pyk (HWQ47_14205).
- Pyruvate <=> Acetyl-CoA. Pyruvate + CoA + NAD+ <=> Acetyl-CoA + CO2 + NADH + H+ (R00209, EC 1.2.1.104). Catalysed by pyruvate dehydrogenase E1 component: aceE (HWQ47_25085); dihydrolipoyl dehydrogenase: lpdA (HWQ47_25075); pyruvate dehydrogenase E2 component (dihydrolipoyllysine-residue acetyltransferase): aceF (HWQ47_25080).
- Pyruvate <=> Acetyl-CoA. Acetyl-CoA + Formate <=> CoA + Pyruvate (R00212, EC 2.3.1.54). Catalysed by formate C-acetyltransferase: pflB (HWQ47_10615).
- L-Glutamate <=> L-Glutamine. 2 L-Glutamate + NADP+ <=> L-Glutamine + 2-Oxoglutarate + NADPH + H+ (R00114, EC 1.4.1.13). Catalysed by glutamate synthase (NADPH) large chain: gltB.
- 2-Oxoglutarate <=> Succinyl-CoA. 2-Oxoglutarate + CoA + NAD+ <=> Succinyl-CoA + CO2 + NADH + H+ (R08549, EC 1.2.1.105). Catalysed by 2-oxoglutarate dehydrogenase E1 component: sucA (HWQ47_16245); dihydrolipoyl dehydrogenase: lpdA; 2-oxoglutarate dehydrogenase E2 component (dihydrolipoamide succinyltransferase): odhB (HWQ47_16240).
- 4-Aminobutanoate <=> Succinate semialdehyde. 4-Aminobutanoate + 2-Oxoglutarate <=> Succinate semialdehyde + L-Glutamate (R01648, EC 2.6.1.19). Catalysed by 4-aminobutyrate aminotransferase / (S)-3-amino-2-methylpropionate transaminase / 5-aminovalerate transaminase: gabT.
- L-Glutamate <=> L-Glutamyl-tRNA(Glu). tRNA(Glu) + L-Glutamate + ATP <=> L-Glutamyl-tRNA(Glu) + Diphosphate + AMP (R05578, EC 6.1.1.17). Catalysed by glutamyl-tRNA synthetase: gltX (HWQ47_09835).
- L-Glutamyl-tRNA(Glu) <=> (S)-4-Amino-5-oxopentanoate. L-Glutamyl-tRNA(Glu) + NADPH + H+ <=> (S)-4-Amino-5-oxopentanoate + tRNA(Glu) + NADP+ (R04109, EC 1.2.1.70). Catalysed by glutamyl-tRNA reductase: hemA (HWQ47_20765).
- (S)-4-Amino-5-oxopentanoate <=> 5-Aminolevulinate. 5-Aminolevulinate <=> (S)-4-Amino-5-oxopentanoate (R02272, EC 5.4.3.8). Catalysed by glutamate-1-semialdehyde 2,1-aminomutase: hemL (HWQ47_07150).
- 5-Aminolevulinate <=> Porphobilinogen. 2 5-Aminolevulinate <=> Porphobilinogen + 2 H2O (R00036, EC 4.2.1.24). Catalysed by porphobilinogen synthase: hemB (HWQ47_03110).
- Porphobilinogen <=> Hydroxymethylbilane. 4 Porphobilinogen + H2O <=> Hydroxymethylbilane + 4 Ammonia (R00084, EC 2.5.1.61). Catalysed by hydroxymethylbilane synthase: hemC (HWQ47_02970).
- Uroporphyrinogen III <=> Precorrin 2. 2 S-Adenosyl-L-methionine + Uroporphyrinogen III <=> 2 S-Adenosyl-L-homocysteine + Precorrin 2 (R03194, EC 2.1.1.107). Catalysed by uroporphyrin-III C-methyltransferase: cobA (HWQ47_04385), cobA (HWQ47_16080); uroporphyrin-III C-methyltransferase: HWQ47_02960.
- 3-Phospho-D-glycerate <=> 3-Phosphonooxypyruvate. 3-Phospho-D-glycerate + NAD+ <=> 3-Phosphonooxypyruvate + NADH + H+ (R01513, EC 1.1.1.95). Catalysed by D-3-phosphoglycerate dehydrogenase / 2-oxoglutarate reductase: serA (HWQ47_22595).
- L-Serine <=> O-Acetyl-L-serine. L-Serine + Acetyl-CoA <=> O-Acetyl-L-serine + CoA (R00586, EC 2.3.1.30). Catalysed by serine O-acetyltransferase: cysE (HWQ47_02755), cysE (HWQ47_16865).
- Hydrogen sulfide + O-Acetyl-L-serine <=> Acetate + L-Cysteine. O-Acetyl-L-serine + Hydrogen sulfide <=> L-Cysteine + Acetate (R00897, EC 2.5.1.47). Catalysed by cysteine synthase: cysK (HWQ47_10740).
- L-Serine <=> 5,10-Methylenetetrahydromethanopterin. L-Serine + 5,6,7,8-Tetrahydromethanopterin <=> 5,10-Methylenetetrahydromethanopterin + Glycine + H2O (R09099, EC 2.1.2.1). Catalysed by glycine hydroxymethyltransferase: HWQ47_08195.
- 2-Phospho-D-glycerate <=> 3-Phospho-D-glycerate (R01518, EC 5.4.2.12). Catalysed by 2,3-bisphosphoglycerate-independent phosphoglycerate mutase: gpmM (HWQ47_27510).
- alpha-D-Glucose 6-phosphate <=> beta-D-Fructose 6-phosphate (R02740, EC 5.3.1.9). Catalysed by glucose-6-phosphate isomerase: pgi.
- Homogentisate <=> 4-Maleylacetoacetate. Homogentisate + Oxygen <=> 4-Maleylacetoacetate (R02519, EC 1.13.11.5). Catalysed by homogentisate 1,2-dioxygenase: hmgA (HWQ47_13140).
- 4-Maleylacetoacetate <=> 4-Fumarylacetoacetate (R03181, EC 5.2.1.2). Catalysed by maleylacetoacetate isomerase: maiA (HWQ47_09780).
- Formate <=> CO2. Formate + NAD+ <=> H+ + CO2 + NADH (R00519, EC 1.17.1.9). Catalysed by formate dehydrogenase iron-sulfur subunit: fdxH (HWQ47_22010), fdh3B (HWQ47_27115), fdh3B (HWQ47_27135); formate dehydrogenase subunit gamma: HWQ47_08345.
- Formaldehyde <=> S-(Hydroxymethyl)glutathione. Glutathione + Formaldehyde <=> S-(Hydroxymethyl)glutathione (R06982, EC 4.4.1.22). Catalysed by S-(hydroxymethyl)glutathione synthase: gfa (HWQ47_04745), gfa (HWQ47_24675).
- S-Formylglutathione <=> Formate. S-Formylglutathione + H2O <=> Formate + Glutathione (R00527, EC 3.1.2.12). Catalysed by S-formylglutathione hydrolase: fghA (HWQ47_24660).
- 3-Hydroxypimeloyl-CoA <=> 3-Oxopimeloyl-CoA. 3-Hydroxypimeloyl-CoA + NAD+ <=> 3-Oxopimeloyl-CoA + NADH + H+ (R05305, EC 1.1.1.35). Catalysed by 3-hydroxyacyl-CoA dehydrogenase / enoyl-CoA hydratase / 3-hydroxybutyryl-CoA epimerase: fadJ; 3-hydroxyacyl-CoA dehydrogenase / enoyl-CoA hydratase / 3-hydroxybutyryl-CoA epimerase / enoyl-CoA isomerase: fadB.
- 3-Oxopimeloyl-CoA <=> Glutaryl-CoA. 3-Oxopimeloyl-CoA + CoA <=> Glutaryl-CoA + Acetyl-CoA (R05586, EC 2.3.1.16). Catalysed by acetyl-CoA acyltransferase: fadA, fadI.
- Xanthine <=> Urate. Xanthine + NAD+ + H2O <=> Urate + NADH + H+ (R02103, EC 1.17.1.4). Catalysed by xanthine dehydrogenase large subunit: xdhB (HWQ47_14140).
- 5-Hydroxyisourate <=> 5-Hydroxy-2-oxo-4-ureido-2,5-dihydro-1H-imidazole-5-carboxylate. 5-Hydroxyisourate + H2O <=> 5-Hydroxy-2-oxo-4-ureido-2,5-dihydro-1H-imidazole-5-carboxylate (R06601, EC 3.5.2.17). Catalysed by 5-hydroxyisourate hydrolase: uraH (HWQ47_14115).
- (S)-Allantoin <=> Allantoate. (S)-Allantoin + H2O <=> Allantoate (R02425, EC 3.5.2.5). Catalysed by allantoinase: allB (HWQ47_14130).
- Allantoate <=> (S)-Ureidoglycolate + Urea. Allantoate + H2O <=> (S)-Ureidoglycolate + Urea (R02422, EC 3.5.3.4). Catalysed by allantoicase: alc (HWQ47_14125).
- Ammonia <=> L-Glutamine. ATP + L-Glutamate + Ammonia <=> ADP + Orthophosphate + L-Glutamine (R00253, EC 6.3.1.2). Catalysed by glutamine synthetase: HWQ47_06995.
- Dimethyl sulfide <=> Dimethyl sulfoxide. Dimethyl sulfide + Menaquinone + H2O <=> Dimethyl sulfoxide + Menaquinol (R09501, EC 1.8.5.3). Catalysed by anaerobic dimethyl sulfoxide reductase subunit B: dmsB (HWQ47_02455), dmsB (HWQ47_25440), dmsB (HWQ47_25455), dmsB (HWQ47_25490).
- 3'-Phosphoadenylyl sulfate <=> Adenylyl sulfate. 3'-Phosphoadenylyl sulfate + H2O <=> Adenylyl sulfate + Orthophosphate (R00508, EC 3.1.3.7). Catalysed by 3'(2'), 5'-bisphosphate nucleotidase: cysQ (HWQ47_26730).
- O-Succinyl-L-homoserine + Hydrogen sulfide <=> L-Homocysteine + Succinate (R01288, EC 2.5.1.48). Catalysed by cystathionine gamma-synthase: metB (HWQ47_03435).
- Thiosulfate <=> Sulfite. Thiosulfate + Cyanide ion <=> Sulfite + Thiocyanate (R01931, EC 2.8.1.1). Catalysed by thiosulfate sulfurtransferase: glpE (HWQ47_00565); thiosulfate sulfurtransferase: HWQ47_16935.
- Thiosulfate <=> Hydrogen sulfide. Thiosulfate + Menaquinol <=> Sulfite + Hydrogen sulfide + Menaquinone (R10149, EC 1.8.5.5). Catalysed by thiosulfate reductase / polysulfide reductase chain A: phsA (HWQ47_20180).
- Carbamoyl phosphate <=> Ammonia + CO2. ATP + Ammonia + HCO3- <=> ADP + Carbamoyl phosphate + H2O (R00150, EC 2.7.2.2). Catalysed by carbamate kinase: arcC (HWQ47_21665).
- D-Glucose 1-phosphate <=> UDP-glucose. UTP + D-Glucose 1-phosphate <=> Diphosphate + UDP-glucose (R00289, EC 2.7.7.9). Catalysed by UTP--glucose-1-phosphate uridylyltransferase: galU (HWQ47_09580), galU (HWQ47_09755).
- O-Phospho-L-serine <=> L-Serine. O-Phospho-L-serine + H2O <=> L-Serine + Orthophosphate (R00582, EC 3.1.3.3). Catalysed by phosphoserine phosphatase: serB (HWQ47_20200).
- (R)-Lactate <=> Pyruvate. (R)-Lactate + NAD+ <=> Pyruvate + NADH + H+ (R00704, EC 1.1.1.28). Catalysed by D-lactate dehydrogenase (quinone): dld (HWQ47_10275).
- Ethanol <=> Acetaldehyde. Ethanol + NAD+ <=> Acetaldehyde + NADH + H+ (R00754, EC 1.1.1.1). Catalysed by acetaldehyde dehydrogenase / alcohol dehydrogenase: adhE.
- D-Fructose 1-phosphate <=> Glycerone phosphate. D-Fructose 1-phosphate <=> Glycerone phosphate + D-Glyceraldehyde (R02568, EC 4.1.2.13). Catalysed by fructose-bisphosphate aldolase, class II: fba.
- D-Glucose 1-phosphate <=> alpha-D-Glucose 6-phosphate (R00959, EC 5.4.2.2). Catalysed by phosphoglucomutase: pgm (HWQ47_12855).
- Butanal <=> Butanoyl-CoA. Butanal + CoA + NAD+ <=> Butanoyl-CoA + NADH + H+ (R01172, EC 1.2.1.10). Catalysed by acetaldehyde dehydrogenase / alcohol dehydrogenase: adhE.
- Pyridoxamine <=> Pyridoxal. Pyridoxamine + H2O + Oxygen <=> Pyridoxal + Ammonia + Hydrogen peroxide (R01710, EC 1.4.3.5). Catalysed by pyridoxamine 5'-phosphate oxidase: pdxH (HWQ47_11300).
- Pyridoxine <=> Pyridoxal. Pyridoxine + Oxygen <=> Pyridoxal + Hydrogen peroxide (R01711, EC 1.4.3.5). Catalysed by pyridoxamine 5'-phosphate oxidase: pdxH.
- L-Homoserine <=> O-Phospho-L-homoserine. ATP + L-Homoserine <=> ADP + O-Phospho-L-homoserine (R01771, EC 2.7.1.39). Catalysed by homoserine kinase: thrB (HWQ47_07655).
- O-Phospho-L-homoserine <=> L-Threonine. O-Phospho-L-homoserine + H2O <=> L-Threonine + Orthophosphate (R01466, EC 4.2.3.1). Catalysed by threonine synthase: thrC (HWQ47_07660).
- L-Threonine <=> Glycine. L-Threonine <=> Glycine + Acetaldehyde (R00751, EC 4.1.2.48). Catalysed by threonine aldolase: ltaE (HWQ47_08045).
- L-Homoserine <=> L-Aspartate 4-semialdehyde. L-Homoserine + NAD+ <=> L-Aspartate 4-semialdehyde + NADH + H+ (R01773, EC 1.1.1.3). Catalysed by bifunctional aspartokinase / homoserine dehydrogenase 1: thrA.
- L-Homoserine <=> L-Aspartate 4-semialdehyde. L-Homoserine + NADP+ <=> L-Aspartate 4-semialdehyde + NADPH + H+ (R01775, EC 1.1.1.3). Catalysed by bifunctional aspartokinase / homoserine dehydrogenase 1: thrA.
- L-Homoserine <=> O-Succinyl-L-homoserine. Succinyl-CoA + L-Homoserine <=> CoA + O-Succinyl-L-homoserine (R01777, EC 2.3.1.46). Catalysed by homoserine O-succinyltransferase/O-acetyltransferase: metA (HWQ47_17915).
- Trimethylamine N-oxide <=> Trimethylamine. Trimethylamine + 2 Ferricytochrome c + H2O <=> Trimethylamine N-oxide + 2 Ferrocytochrome c + 2 H+ (R02560, EC 1.7.2.3). Catalysed by trimethylamine-N-oxide reductase (cytochrome c): HWQ47_04290.
- N-Succinyl-LL-2,6-diaminoheptanedioate <=> LL-2,6-Diaminoheptanedioate. N-Succinyl-LL-2,6-diaminoheptanedioate + H2O <=> Succinate + LL-2,6-Diaminoheptanedioate (R02734, EC 3.5.1.18). Catalysed by succinyl-diaminopimelate desuccinylase: dapE (HWQ47_12435).
- LL-2,6-Diaminoheptanedioate <=> meso-2,6-Diaminoheptanedioate (R02735, EC 5.1.1.7). Catalysed by diaminopimelate epimerase: dapF (HWQ47_03000).
- 3-Hydroxy-3-(4-methylpent-3-en-1-yl)glutaryl-CoA <=> 7-Methyl-3-oxo-6-octenoyl-CoA. 3-Hydroxy-3-(4-methylpent-3-en-1-yl)glutaryl-CoA <=> 7-Methyl-3-oxo-6-octenoyl-CoA + Acetate (R08090, EC 4.1.3.4). Catalysed by hydroxymethylglutaryl-CoA lyase: HWQ47_18030.
- 7-Methyl-3-oxo-6-octenoyl-CoA <=> 5-Methylhex-4-enoyl-CoA + Acetyl-CoA. 7-Methyl-3-oxo-6-octenoyl-CoA + CoA <=> 5-Methylhex-4-enoyl-CoA + Acetyl-CoA (R08091, EC 2.3.1.16). Catalysed by acetyl-CoA acyltransferase: fadA, fadI.
- (2E)-5-Methylhexa-2,4-dienoyl-CoA <=> 3-Hydroxy-5-methylhex-4-enoyl-CoA. (2E)-5-Methylhexa-2,4-dienoyl-CoA + H2O <=> 3-Hydroxy-5-methylhex-4-enoyl-CoA (R08093, EC 4.2.1.17). Catalysed by 3-hydroxyacyl-CoA dehydrogenase / enoyl-CoA hydratase / 3-hydroxybutyryl-CoA epimerase: fadJ; 3-hydroxyacyl-CoA dehydrogenase / enoyl-CoA hydratase / 3-hydroxybutyryl-CoA epimerase / enoyl-CoA isomerase: fadB.
- 3-Hydroxy-5-methylhex-4-enoyl-CoA <=> 5-Methyl-3-oxo-4-hexenoyl-CoA. 3-Hydroxy-5-methylhex-4-enoyl-CoA + NAD+ <=> 5-Methyl-3-oxo-4-hexenoyl-CoA + NADH + H+ (R08094, EC 1.1.1.35). Catalysed by 3-hydroxyacyl-CoA dehydrogenase / enoyl-CoA hydratase / 3-hydroxybutyryl-CoA epimerase: fadJ; 3-hydroxyacyl-CoA dehydrogenase / enoyl-CoA hydratase / 3-hydroxybutyryl-CoA epimerase / enoyl-CoA isomerase: fadB.
- 5-Methyl-3-oxo-4-hexenoyl-CoA <=> 3-Methylcrotonyl-CoA. 5-Methyl-3-oxo-4-hexenoyl-CoA + CoA <=> 3-Methylcrotonyl-CoA + Acetyl-CoA (R08095, EC 2.3.1.16). Catalysed by acetyl-CoA acyltransferase: fadA, fadI.
- O-Phospho-L-serine <=> 3-Phosphonooxypyruvate. O-Phospho-L-serine + 2-Oxoglutarate <=> 3-Phosphonooxypyruvate + L-Glutamate (R04173, EC 2.6.1.52). Catalysed by phosphoserine aminotransferase: serC (HWQ47_12980).
- 2,3,4,5-Tetrahydrodipicolinate <=> (2S,4S)-4-Hydroxy-2,3,4,5-tetrahydrodipicolinate. 2,3,4,5-Tetrahydrodipicolinate + NAD+ + H2O <=> (2S,4S)-4-Hydroxy-2,3,4,5-tetrahydrodipicolinate + NADH + H+ (R04198, EC 1.17.1.8). Catalysed by 4-hydroxy-tetrahydrodipicolinate reductase: dapB (HWQ47_20385).
- 2,3,4,5-Tetrahydrodipicolinate <=> (2S,4S)-4-Hydroxy-2,3,4,5-tetrahydrodipicolinate. 2,3,4,5-Tetrahydrodipicolinate + NADP+ + H2O <=> (2S,4S)-4-Hydroxy-2,3,4,5-tetrahydrodipicolinate + NADPH + H+ (R04199, EC 1.17.1.8). Catalysed by 4-hydroxy-tetrahydrodipicolinate reductase: dapB.
- 2,3,4,5-Tetrahydrodipicolinate <=> N-Succinyl-2-L-amino-6-oxoheptanedioate. Succinyl-CoA + 2,3,4,5-Tetrahydrodipicolinate + H2O <=> CoA + N-Succinyl-2-L-amino-6-oxoheptanedioate (R04365, EC 2.3.1.117). Catalysed by 2,3,4,5-tetrahydropyridine-2,6-dicarboxylate N-succinyltransferase: dapD (HWQ47_18790).
- N-Succinyl-LL-2,6-diaminoheptanedioate <=> N-Succinyl-2-L-amino-6-oxoheptanedioate. N-Succinyl-LL-2,6-diaminoheptanedioate + 2-Oxoglutarate <=> N-Succinyl-2-L-amino-6-oxoheptanedioate + L-Glutamate (R04475, EC 2.6.1.17). Catalysed by acetylornithine/N-succinyldiaminopimelate aminotransferase: HWQ47_23325.
- trans-3-Chloro-2-propene-1-ol <=> trans-3-Chloroallyl aldehyde. trans-3-Chloro-2-propene-1-ol + NAD+ <=> trans-3-Chloroallyl aldehyde + NADH + H+ (R05233, EC 1.1.1.1). Catalysed by acetaldehyde dehydrogenase / alcohol dehydrogenase: adhE.
- cis-3-Chloro-2-propene-1-ol <=> cis-3-Chloroallyl aldehyde. cis-3-Chloro-2-propene-1-ol + NAD+ <=> cis-3-Chloroallyl aldehyde + NADH + H+ (R05234, EC 1.1.1.1). Catalysed by acetaldehyde dehydrogenase / alcohol dehydrogenase: adhE.
- Benzoylacetyl-CoA <=> Benzoyl-CoA. Benzoylacetyl-CoA + CoA <=> Benzoyl-CoA + Acetyl-CoA (R05506, EC 2.3.1.16). Catalysed by acetyl-CoA acyltransferase: fadA, fadI.
- Lactoyl-CoA <=> (S)-Lactate. Lactoyl-CoA + Acetate <=> (S)-Lactate + Acetyl-CoA (R05508, EC 2.8.3.1). Catalysed by propionate CoA-transferase: HWQ47_17195.
- 1-Hydroxymethylnaphthalene <=> 1-Naphthaldehyde. 1-Hydroxymethylnaphthalene + NAD+ <=> 1-Naphthaldehyde + NADH + H+ (R06917, EC 1.1.1.1). Catalysed by acetaldehyde dehydrogenase / alcohol dehydrogenase: adhE.
- (2-Naphthyl)methanol <=> 2-Naphthaldehyde. (2-Naphthyl)methanol + NAD+ <=> 2-Naphthaldehyde + NADH + H+ (R06927, EC 1.1.1.1). Catalysed by acetaldehyde dehydrogenase / alcohol dehydrogenase: adhE.
- L-Fucono-1,5-lactone <=> L-Fuconate. L-Fucono-1,5-lactone + H2O <=> L-Fuconate (R10689, EC 3.1.1.120). Catalysed by L-fucono-1,5-lactonase: HWQ47_13730.
- 3,24-Dioxocholest-4-en-26-oyl-CoA <=> 3-Oxochol-4-en-24-oyl-CoA. 3,24-Dioxocholest-4-en-26-oyl-CoA + CoA <=> 3-Oxochol-4-en-24-oyl-CoA + Propanoyl-CoA (R13467, EC 2.3.1.16). Catalysed by acetyl-CoA acyltransferase: fadA, fadI.
- 3,22-Dioxochol-4-en-24-oyl-CoA <=> 3-Oxopregnene-20-carboxyl-CoA. 3,22-Dioxochol-4-en-24-oyl-CoA + CoA <=> 3-Oxopregnene-20-carboxyl-CoA + Acetyl-CoA (R13471, EC 2.3.1.16). Catalysed by acetyl-CoA acyltransferase: fadA, fadI.
- 3-[(3aS,4S,5R,7aS)-5-Hydroxy-7a-methyl-1-oxooctahydro-1H-inden-4-yl]-3-oxopropanoyl-CoA <=> (3aS,4S,5R,7aS)-5-Hydroxy-7a-methyl-1-oxooctahydro-1H-indene-4-carboxyl-CoA + Acetyl-CoA. 3-[(3aS,4S,5R,7aS)-5-Hydroxy-7a-methyl-1-oxooctahydro-1H-inden-4-yl]-3-oxopropanoyl-CoA + CoA <=> (3aS,4S,5R,7aS)-5-Hydroxy-7a-methyl-1-oxooctahydro-1H-indene-4-carboxyl-CoA + Acetyl-CoA (R13479, EC 2.3.1.16). Catalysed by acetyl-CoA acyltransferase: fadA, fadI.
- 9-Carboxy-6-methyl-3,7-dioxononanoyl-CoA <=> 7-Carboxy-4-methyl-5-oxoheptanoyl-CoA. 9-Carboxy-6-methyl-3,7-dioxononanoyl-CoA + CoA <=> 7-Carboxy-4-methyl-5-oxoheptanoyl-CoA + Acetyl-CoA (R13483, EC 2.3.1.16). Catalysed by acetyl-CoA acyltransferase: fadA, fadI.

Other genes on the map
- fdx (HWQ47_16830): ferredoxin, 2Fe-2S [K04755]

Modules complete in this genome
- Pentose phosphate pathway (Pentose phosphate cycle) (M00004)
- Pentose phosphate pathway, oxidative phase, glucose-6P => ribulose-5P (M00006)
- Pentose phosphate pathway, non-oxidative phase, fructose-6P => ribose-5P (M00007)
- Entner-Doudoroff pathway, glucose-6P => glyceraldehyde-3P + pyruvate (M00008)
- Assimilatory sulfate reduction, sulfate => H2S (M00176)
- Dissimilatory nitrate reduction, nitrate => ammonia (M00530)
- Phosphate acetyltransferase-acetate kinase pathway, acetyl-CoA => acetate (M00579)
- CAM (Crassulacean acid metabolism), dark (M00168)
- Methylcitrate cycle (M00982)
